# De Novo Triacylglycerol Biosynthesis TG(20:3(8Z,11Z,14Z)/18:4(6Z,9Z,12Z,15Z)/22:5(7Z,10Z,13Z,16Z,19Z)) (SMP0035074, PW035976)

Organism: Homo sapiens
Category: Metabolic

## Summary
A triglyceride (TG, triacylglycerol, TAG, or triacylglyceride) is an ester derived from glycerol and three fatty acids. Triglycerides are the main constituents of body fat in humans and other animals, as well as vegetable fat. They are also present in the blood to enable the bidirectional transference of adipose fat and blood glucose from the liver, and are a major component of human skin oils. (Wikipedia) De novo biosynthesis of triglycerides is also known as the phosphatidic acid pathway, and it is mainly associated with the liver and adipose tissue. All membrane-localized enzymes are coloured dark green in the image. First, dihydroxyacetone phosphate (or glycerone phosphate) from glycolysis is used by the cytosolic enzyme glycerol-3-phosphate dehydrogenase [NAD(+)] to synthesize sn-glycerol 3-phosphate. Second, the mitochondrial outer membrane enzyme glycerol-3-phosphate acyltransferase esterifies an acyl-group to the sn-1 position of sn-glycerol 3-phosphate to form 1-acyl-sn-glycerol 3-phosphate (lysophosphatidic acid or LPA). The next three steps are localized to the endoplasmic reticulum membrane. The enzyme 1-acyl-sn-glycerol-3-phosphate acyltransferase converts LPA into phosphatidic acid (1,2-diacyl-sn-glycerol 3-phosphate) by esterifying an acyl-group to the sn-2 position of the glycerol backbone. Next, magnesium-dependent phosphatidate phosphatase catalyzes the conversion of phosphatidic acid into diacylglycerol. Last, the enzyme diacylglycerol O-acyltransferase synthesizes triacylglycerol from diacylglycerol and a fatty acyl-CoA.

## Reactions
1. NADH + Dihydroxyacetone phosphate + Hydrogen Ion => NAD + Glycerol 3-phosphate; catalyst: Glycerol-3-phosphate dehydrogenase [NAD(+)], cytoplasmic (GPD1)
2. Dihomo-gamma-Linolenoyl-CoA + Glycerol 3-phosphate => Coenzyme A + LPA(20:3(8Z,11Z,14Z)/0:0); catalyst: Glycerol-3-phosphate acyltransferase 1, mitochondrial (GPAM)
3. LPA(20:3(8Z,11Z,14Z)/0:0) + Stearidonoyl-CoA => Coenzyme A + PA(20:3(8Z,11Z,14Z)/18:4(6Z,9Z,12Z,15Z)); catalyst: 1-acyl-sn-glycerol-3-phosphate acyltransferase alpha (AGPAT1)
4. Water + PA(20:3(8Z,11Z,14Z)/18:4(6Z,9Z,12Z,15Z)) => DG(20:3(8Z,11Z,14Z)/18:4(6Z,9Z,12Z,15Z)/0:0) + Phosphate; catalyst: Phosphatidate phosphatase LPIN1 (LPIN1)
5. Clupanodonoyl-CoA + DG(20:3(8Z,11Z,14Z)/18:4(6Z,9Z,12Z,15Z)/0:0) => Coenzyme A + TG(20:3(8Z,11Z,14Z)/18:4(6Z,9Z,12Z,15Z)/22:5(7Z,10Z,13Z,16Z,19Z)); catalyst: Diacylglycerol O-acyltransferase 1 (DGAT1)

## Linked pathways
Glycolysis via Dihydroxyacetone phosphate

## Proteins
Glycerol-3-phosphate acyltransferase 1, mitochondrial (GPAM, Q9HCL2); Glycerol-3-phosphate dehydrogenase [NAD(+)], cytoplasmic (GPD1, P21695); 1-acyl-sn-glycerol-3-phosphate acyltransferase alpha (AGPAT1, Q99943); Diacylglycerol O-acyltransferase 1 (DGAT1, O75907); Phosphatidate phosphatase LPIN1 (LPIN1, Q14693)

## Metabolites
Clupanodonoyl-CoA; Coenzyme A; DG(20:3(8Z,11Z,14Z)/18:4(6Z,9Z,12Z,15Z)/0:0); Dihomo-gamma-Linolenoyl-CoA; Dihydroxyacetone phosphate; Glycerol 3-phosphate; Hydrogen Ion; LPA(20:3(8Z,11Z,14Z)/0:0); NAD; NADH; PA(20:3(8Z,11Z,14Z)/18:4(6Z,9Z,12Z,15Z)); Phosphate; Stearidonoyl-CoA; TG(20:3(8Z,11Z,14Z)/18:4(6Z,9Z,12Z,15Z)/22:5(7Z,10Z,13Z,16Z,19Z)); Water

## References
PMID 18238778, PMID 21873652, PMID 16214399, PMID 8944226, PMID 24549054, PMID 7772607, PMID 14702039, PMID 17974005